Secondary transporters in an organism or community that the file does not name
Subsystem of SRR9220303.asm1 (Gibbons-Lab/2021_microbiome_course_data), a genome-scale metabolic model of an organism or community that the file does not name. It holds 7 reactions and 4 genes.
The model file names no subsystems; reactions are grouped by the subsystem or pathway that their identifiers have in BiGG, VMH, KEGG or MetaCyc, so a group may be only a fragment of its pathway.

1. CELBt2
   Cellobiose [extracellular space] + H+ [extracellular space] -> Cellobiose [cytosol] + H+ [cytosol]
   Genes: k141_1_65

2. GALt2_3
   Beta D-Galactose [extracellular space] + H+ [extracellular space] -> Beta D-Galactose [cytosol] + H+ [cytosol]
   Genes: k141_1_65

3. GLCAt2
   Alpha D-glucose [extracellular space] + H+ [extracellular space] -> Alpha D-glucose [cytosol] + H+ [cytosol]
   Genes: k141_1_65

4. MALt3r
   H+ [extracellular space] + L-Malate [cytosol] -> H+ [cytosol] + L-Malate [extracellular space]
   Genes: k141_75_85

5. NAt6
   H+ [extracellular space] + Sodium [extracellular space] -> H+ [cytosol] + Sodium [cytosol]
   Genes: k141_10_8

6. D sorbitol transport in via proton symport (SBTt2)
   H+ [extracellular space] + D-Sorbitol [extracellular space] -> H+ [cytosol] + D-Sorbitol [cytosol]
   Genes: k141_1_65
   MetaNetX MNXR104291

7. XANt3
   Uracil [extracellular space] + Xanthine [extracellular space] -> Uracil [cytosol] + Xanthine [cytosol]
   Genes: k141_22_25